Cardiolipin Biosynthesis CL(14:0/i-14:0/23:0/24:0) (SMP0277475)

Organism: Mus musculus
Category: Metabolite Pathway / Metabolic

Description
Cardiolipin (CL) is an important component of the inner mitochondrial membrane where it constitutes about 20% of the total lipid composition. It is essential for the optimal function of numerous enzymes that are involved in mitochondrial energy metabolism (Wikipedia). Cardiolipin biosynthesis occurs mainly in the mitochondria, but there also exists an alternative synthesis route for CDP-diacylglycerol that takes place in the endoplasmic reticulum. This second route may supplement this pathway. All membrane-localized enzymes are coloured dark green in the image. First, dihydroxyacetone phosphate (or glycerone phosphate) from glycolysis is used by the cytosolic enzyme glycerol-3-phosphate dehydrogenase [NAD(+)] to synthesize sn-glycerol 3-phosphate. Second, the mitochondrial outer membrane enzyme glycerol-3-phosphate acyltransferase esterifies an acyl-group to the sn-1 position of sn-glycerol 3-phosphate to form 1-acyl-sn-glycerol 3-phosphate (lysophosphatidic acid or LPA). Third, the enzyme 1-acyl-sn-glycerol-3-phosphate acyltransferase converts LPA into phosphatidic acid (PA or 1,2-diacyl-sn-glycerol 3-phosphate) by esterifying an acyl-group to the sn-2 position of the glycerol backbone. PA is then transferred to the inner mitochondrial membrane to continue cardiolipin synthesis. Fourth, magnesium-dependent phosphatidate cytidylyltransferase catalyzes the conversion of PA into CDP-diacylglycerol. Fifth, CDP-diacylglycerol--glycerol-3-phosphate 3-phosphatidyltransferase synthesizes phosphatidylglycerophosphate (PGP). Sixth, phosphatidylglycerophosphatase and protein-tyrosine phosphatase dephosphorylates PGP to form phosphatidylglycerol (PG). Last, cardiolipin synthase catalyzes the synthesis of cardiolipin by transferring a phosphatidyl group from a second CDP-diacylglycerol to PG. It requires a divalent metal cation cofactor.

References
PMID 3027100, PMID 3755721, PMID 3015943, PMID 1721057, PMID 16682971, PMID 16141072